One subsystem of Path2Models BMID000000141344, a genome-scale metabolic model of Thermobaculum terrenum (strain ATCC BAA-798 / YNP1): 2 reactions and 5 genes.
The model assigns no subsystems; reactions are grouped by the KEGG pathway of their KEGG reaction, so a group may be only a fragment of its pathway. Arrows are two-way because the pipeline did not curate directions.

1. R05247, EC 1.13.11.-, 1.14.12.-
   H(+) + NADH(2-) + dioxygen + p-cumate <-> cis-5,6-dihydroxy-4-isopropylcyclohexa-1,3-dienecarboxylate + NAD(+)  (intracellular)
   Genes: Tter_1694

2. acetaldehyde:NAD+ oxidoreductase (CoA-acetylating), EC 1.2.1.10
   H(+) + NADH(2-) + acetyl-CoA(4-) <-> CoA + acetaldehyde + NAD(+)  (intracellular)
   Genes: MetaCyc_GHMJ_217_MONOMER or MetaCyc_GHMJ_569_MONOMER or MetaCyc_GHMJ_892_MONOMER or MetaCyc_GHMJ_1279_MONOMER

Subsystem: Xylene degradation